One subsystem of 2702.167 (emmamglass/bacterialvaginosis_interactions), a genome-scale metabolic model of Gardnerella vaginalis: 3 reactions and 4 genes.
The model file names no subsystems; reactions are grouped by the subsystem or pathway that their identifiers have in BiGG, VMH, KEGG or MetaCyc, so a group may be only a fragment of its pathway.
Identifiers like apv:Apar_0129 are KEGG genes, often of other species, which seem to stand in for this genome's matching genes.

1. Transketolase, Putative, EC 2.2.1.1
   D-fructose-6-phosphate + Glyceraldehyde3-phosphate <-> D-Xylulose5-phosphate + D-Erythrose4-phosphate  (cytosol)
   Genes: apv:Apar_0129 or gva:HMPREF0424_0902

2. Sedoheptulose 1,7-Bisphosphate D-Glyceraldehyde-3-Phosphate-Lyase, EC 4.1.2.-, 4.1.2.13
   Glycerone-phosphate + D-Erythrose4-phosphate <-> Sedoheptulose 1,7-bisphosphate  (cytosol)
   Genes: gvg:HMPREF0421_20056

3. D-fructose-6-phosphate D-erythrose-4-phosphate-lyase (adding phosphate, acetyl-phosphate-forming), EC 4.1.2.22
   6-O-phosphonato-beta-D-fructofuranose + Phosphate -> H2O + Acetylphosphate + D-Erythrose4-phosphate  (cytosol)
   Genes: gva:HMPREF0424_0625

Subsystem: Carbon fixation in photosynthetic organisms